beta-Alanine metabolism in Tepidanaerobacter acetatoxydans (strain DSM 21804 / JCM 16047 / Re1)
Subsystem of Path2Models BMID000000140521, a genome-scale metabolic model of Tepidanaerobacter acetatoxydans (strain DSM 21804 / JCM 16047 / Re1). It holds 1 reaction and 2 genes.
The model assigns no subsystems; reactions are grouped by the KEGG pathway of their KEGG reaction, so a group may be only a fragment of its pathway. Arrows are two-way because the pipeline did not curate directions.

reaction | equation | compartment | EC | gene rule | PMID
S-adenosylmethioninamine:spermidine 3-aminopropyltransferase | H(+) + 5'-S-methyl-5'-thioadenosine + spermine(4+) ⇌ spermidine(3+) + S-adenosylmethioninaminium | intracellular | 2.5.1.16, 2.5.1.22 | TepRe1_1349 or TepRe1_2555 | -